AGORA2 Staphylococcus epidermidis VCU041: Arginine and proline metabolism
Organism: Staphylococcus epidermidis VCU041
36 reactions and 54 genes.

- 1-Pyrroline-4-hydroxy-2-carboxylate + H2O + H+ <-> 2,5-Dioxopentanoate + Ammonium in the cytosol. 1-Pyrroline-4-hydroxy-2-carboxylate aminohydrolase (decyclizing) (EC 3.5.4.22), encoded by SEVCU041_RS10235.
- 5-Deoxyadenosine + H2O -> 5-deoxyribose + Adenine in the cytosol. 5-deoxyadenosine nuclosidase, no gene assigned.
- N(2)-acetyl-L-ornithine + 2-Oxoglutarate <-> 2-acetamido-5-oxopentanoate + L-glutamate in the cytosol. acetylornithine transaminase (EC 2.6.1.11), encoded by 904320.3.2269_7.peg.
- N(2)-acetyl-L-ornithine + L-glutamate <-> N-acetyl-L-glutamate(2-) + Ornithine in the cytosol. ornithine transacetylase (EC 2.3.1.35), encoded by 904320.3.1228_17.peg or 904320.3.125_17.peg or 904320.3.1632_17.peg.
- N-acetyl-L-glutamate(2-) + ATP -> N-acetyl-L-gamma-glutamyl phosphate(3-) + ADP in the cytosol. acetylglutamate kinase (EC 2.7.2.8), encoded by 904320.3.2268_19_1.peg.
- 4-Aminobutanoate + L-arginine <-> 4-Guanidinobutanoate + Ornithine in the cytosol. L-Arginine:glycine amidinotransferase, encoded by WP_002484454.1 or SEVCU041_RS10200.
- Ornithine -> Ammonium + L-proline in the cytosol. ornithine cyclodeaminase (EC 4.3.1.12), encoded by 904320.3.835.peg.
- NADP+ + L-proline <-> 1-Pyrroline-5-carboxylate + 2 H+ + NADPH in the cytosol. L-ProlineNADP+ 5-oxidoreductase (EC 1.5.1.2), encoded by SEVCU041_RS01135 or proC [WP_001831307.1].
- NAD+ + L-proline -> 1-Pyrroline-5-carboxylate + 2 H+ + NADH in the cytosol. L-ProlineNAD+ 5-Oxidoreductase (EC 1.5.1.2, 1.5.99.8), encoded by proC [WP_001831307.1] or SEVCU041_RS01135.
- FAD + L-proline -> 1-Pyrroline-5-carboxylate + FADH2 + H+ in the cytosol. Proline Dehydrogenase (EC 1.5.-.-, 1.5.99.8), encoded by SEVCU041_RS10255.
- 2-Oxoglutarate + Ornithine -> L-Glutamate 5-semialdehyde + L-glutamate in the cytosol. ornithine transaminase (EC 2.6.1.13), encoded by WP_002467857.1.
- S-Adenosyl-L-methionine + H+ -> S-Adenosylmethioninamine + CO2 in the cytosol. Adenosylmethionine Decarboxylase (EC 4.1.1.50), no gene assigned.
- Allophanate + H2O + 3 H+ -> 2 CO2 + 2 Ammonium in the cytosol. allophanate hydrolase (EC 3.5.1.54), encoded by (EQW00_RS10180 [WP_001830356.1] or EQW00_RS10175 [WP_001830359.1] or pxpB [WP_001831296.1] or EQW00_RS06230 [WP_001832780.1]) or ((SEVCU041_RS02305 or SEVCU041_RS08385) and (SEVCU041_RS02300 or SEVCU041_RS08390)).
- 4-Guanidinobutanamide + H2O -> 4-Guanidinobutanoate + Ammonium in the cytosol. amidase (EC 3.5.1.4), encoded by SEVCU041_RS01465.
- H2O + 2-Phenylacetamide -> Ammonium + phenylacetate in the cytosol. amidase (EC 3.5.1.4), encoded by SEVCU041_RS01465.
- Acetamide + H2O -> Acetate + Ammonium in the cytosol. amidase (EC 3.5.1.4), encoded by SEVCU041_RS01465.
- Acrylamide + H2O -> acrylate + Ammonium in the cytosol. amidase (EC 3.5.1.4), encoded by SEVCU041_RS01465.
- L-arginine + H2O -> L-citrulline + Ammonium in the cytosol. Arginine deiminase (EC 3.5.3.6), encoded by (SEVCU041_RS04110 or SEVCU041_RS01735 or arcA [WP_002437936.1] or arcA [WP_000249804.1]) or (SEVCU041_RS01735 or SEVCU041_RS04110 or arcA [WP_000249804.1] or arcA [WP_002437936.1]).
- L-arginine + H+ -> agmatinium(2+) + CO2 in the cytosol. arginine decarboxylase (EC 4.1.1.19), encoded by SEVCU041_RS09915.
- agmatinium(2+) + ATP <-> ADP + 2 H+ + N4-Phosphoagmatine in the cytosol. ATP:agmatine N4-phosphotransferase, encoded by SEVCU041_RS07715.
- ATP + CO2 + Ammonium <-> ADP + Carbamoyl phosphate + 2 H+ in the cytosol. Carbamate kinase (EC 2.7.2.2), encoded by WP_002484654.1 or SEVCU041_RS06055 or SEVCU041_RS01755.
- N(2)-acetyl-L-ornithine + Carbamoyl phosphate -> N-Acetyl-L-citrulline + phosphate in the cytosol. N-acetylornithine carbamoyltransferase (EC 2.1.3.9), encoded by WP_002456536.1 or SEVCU041_RS04445.
- creatinine + H2O + H+ <-> N-Methylhydantoin + Ammonium in the cytosol. Creatinine iminohydrolase, encoded by SEVCU041_RS10245.
- 2-Oxoglutarate + erythro-4-hydroxy-L-glutamate(1-) -> 4-hydroxy-2-oxoglutarate(2-) + L-glutamate in the cytosol. L-Erythro-4-Hydroxyglutamate:2-Oxoglutarate Aminotransferase (EC 2.6.1.1), encoded by SEVCU041_RS00870.
- gamma-glutamyl-gamma-butyraldehyde + H2O + NADP+ <-> gamma-glutamyl-gamma aminobutyric acid + 2 H+ + NADPH in the cytosol. gamma-glutamyl-gamma aminobutyric acid dehydrogenase (EC 1.2.1.-), encoded by EQW00_RS07295 [WP_001831123.1] or SEVCU041_RS03350.
- gamma-glutamyl-gamma-butyraldehyde + H2O + NAD+ <-> gamma-glutamyl-gamma aminobutyric acid + 2 H+ + NADH in the cytosol. Gamma-glutamyl-gamma aminobutyric acid dehydrogenase, NAD (EC 1.2.1.-), encoded by SEVCU041_RS03350 or EQW00_RS07295 [WP_001831123.1].
- 5-Methylthioadenosine + H2O -> 5-Methylthio-D-ribose + Adenine in the cytosol. methylthioadenosine nucleosidase (EC 3.2.2.16), encoded by SEVCU041_RS02330 and SEVCU041_RS02330.
- L-arginine + H+ + NADPH + O2 -> H2O + NADP+ + N-(omega)-Hydroxyarginine in the cytosol. Nitric Oxide Synthase (Intermediate Forming) (EC 1.14.13.39), encoded by SEVCU041_RS00515.
- NADPH + 2 N-(omega)-Hydroxyarginine + 2 O2 -> 2 L-citrulline + 2 H2O + H+ + NADP+ + 2 Nitric oxide in the cytosol. N-(omega)-Hydroxyarginine,NADPH:oxygen oxidoreductase (nitric-oxide-forming) (EC 1.14.13.165), encoded by SEVCU041_RS00515.
- trans-4-hydroxy-L-proline + FAD <-> L-1-Pyrroline-3-hydroxy-5-carboxylate + FADH2 + H+ in the cytosol. Proline dehydrogenase (trans-4-Hydroxy-L-proline) (EC 1.5.99.8), encoded by SEVCU041_RS10255 or SEVCU041_RS00490.
- Putrescine + Spermidine <-> trimethylenediaminium + Homospermidine in the cytosol. Spermidine:putrescine 4-aminobutyltransferase, encoded by SEVCU041_RS03890 or EQW00_RS11640 [WP_001829386.1] or WP_001831348.1.
- 2 Putrescine <-> Homospermidine + Ammonium in the cytosol. Putrescine:putrescine 4-aminobutyltransferase (ammonia-forming), encoded by SEVCU041_RS03890 or WP_001831348.1 or EQW00_RS11640 [WP_001829386.1].
- 2 H2O + 2 H+ + N2-Succinyl-L-arginine -> CO2 + 2 Ammonium + N2-Succinyl-L-ornithine in the cytosol. Succinylarginine dihydrolase (EC 2.6.1.69), encoded by SEVCU041_RS04110 or SEVCU041_RS01735 or arcA [WP_002437936.1] or arcA [WP_000249804.1].
- Acetyl-CoA + Spermidine -> N(1)-acetylspermidinium(2+) + CoA + H+ in the cytosol. Spermidine acetyltransferase (EC 2.3.1.57), encoded by SEVCU041_RS09910 or WP_001832188.1.
- Acetyl-CoA + Spermidine -> CoA + H+ + N(8)-acetylspermidinium(2+) in the cytosol. Spermidine acetyltransferase (N8) (EC 2.3.1.57, 2.6.1.29), encoded by SEVCU041_RS09910 or WP_001832188.1.
- H2O + 2 H+ + Urea -> CO2 + 2 Ammonium in the cytosol. urease (EC 3.5.1.5), encoded by (SEVCU041_RS00275 and SEVCU041_RS00285 and SEVCU041_RS00280) or ((WP_002477667.1 or SEVCU041_RS00260) and SEVCU041_RS00255 and (ureE [WP_001832382.1] or SEVCU041_RS00270) and (SEVCU041_RS00265 or WP_002473888.1)).

Genes: SEVCU041_RS10235, 904320.3.2268_19_1.peg, WP_002456536.1, SEVCU041_RS04445, 904320.3.2269_7.peg, EQW00_RS10180, EQW00_RS10175, pxpB, EQW00_RS06230, SEVCU041_RS02305, SEVCU041_RS08385, SEVCU041_RS02300, SEVCU041_RS08390, SEVCU041_RS01465, WP_002484454.1, SEVCU041_RS10200, SEVCU041_RS04110, SEVCU041_RS01735, arcA, SEVCU041_RS09915, SEVCU041_RS07715, WP_002484654.1, SEVCU041_RS06055, SEVCU041_RS01755, SEVCU041_RS10245, SEVCU041_RS00870, EQW00_RS07295, SEVCU041_RS03350, SEVCU041_RS02330, SEVCU041_RS00515, 904320.3.835.peg, WP_002467857.1, 904320.3.1228_17.peg, 904320.3.125_17.peg, 904320.3.1632_17.peg, SEVCU041_RS01135, proC, SEVCU041_RS10255, SEVCU041_RS00490, SEVCU041_RS03890, EQW00_RS11640, WP_001831348.1, SEVCU041_RS09910, WP_001832188.1, SEVCU041_RS00275, SEVCU041_RS00285, SEVCU041_RS00280, WP_002477667.1, SEVCU041_RS00260, SEVCU041_RS00255, ureE, SEVCU041_RS00270, SEVCU041_RS00265, WP_002473888.1